One subsystem of AGORA2 Staphylococcus aureus subsp aureus 112808A, a genome-scale metabolic model of Staphylococcus aureus subsp aureus 112808A, version 2.01: 11 reactions and 12 genes.

- N6-(1,2-Dicarboxyethyl)-AMP <-> AMP + Fumarate in the cytosol. adenylsuccinate lyase (EC 4.3.2.2), encoded by M140OLGA_RS15890.
- (S)-2-[5-Amino-1-(5-phospho-D-ribosyl)imidazole-4-carboxamido]succinate <-> 5-Amino-1-(5-Phospho-D-ribosyl)imidazole-4-carboxamide + Fumarate in the cytosol. adenylosuccinate lyase (EC 4.3.2.2), encoded by M140OLGA_RS15890.
- 10-Formyltetrahydrofolate + 5-Amino-1-(5-Phospho-D-ribosyl)imidazole-4-carboxamide <-> 5-Formamido-1-(5-phospho-D-ribosyl)imidazole-4-carboxamide + 5,6,7,8-Tetrahydrofolate in the cytosol. Phosphoribosylaminoimidazolecarboxamide Formyltransferase (EC 2.1.2.3), encoded by 1137132.3.1608_12.peg.
- H2O + IMP <-> 5-Formamido-1-(5-phospho-D-ribosyl)imidazole-4-carboxamide in the cytosol. IMP Cyclohydrolase (EC 2.1.2.3, 3.5.4.10), encoded by 1137132.3.1608_12.peg.
- L-glutamine + H2O + 5-Phospho-alpha-D-ribose 1-diphosphate -> L-glutamate + Diphosphate + 5-Phospho-beta-D-ribosylamine in the cytosol. Glutamine Phosphoribosyldiphosphate Amidotransferase (EC 2.4.2.14), encoded by 1137132.3.1611.peg.
- ATP + Glycine + 5-Phospho-beta-D-ribosylamine -> ADP + N1-(5-Phospho-D-ribosyl)glycinamide + H+ + phosphate in the cytosol. phosphoribosylglycinamide synthetase (EC 6.3.4.13), encoded by 1137132.3.1607.peg.
- 10-Formyltetrahydrofolate + N1-(5-Phospho-D-ribosyl)glycinamide -> N2-Formyl-N1-(5-phospho-D-ribosyl)glycinamide + H+ + 5,6,7,8-Tetrahydrofolate in the cytosol. phosphoribosylglycinamide formyltransferase, irreversible (EC 2.1.2.2), encoded by 1137132.3.1609_3.peg.
- ATP + N2-Formyl-N1-(5-phospho-D-ribosyl)glycinamide + L-glutamine + H2O -> ADP + 2-(Formamido)-N1-(5-phospho-D-ribosyl)acetamidine + L-glutamate + H+ + phosphate in the cytosol. Phosphoribosylformylglycinamidine Synthase (EC 6.3.5.3), encoded by 1137132.3.1612_5.peg or 1137132.3.1613_6.peg or 1137132.3.1614_7.peg.
- ATP + 2-(Formamido)-N1-(5-phospho-D-ribosyl)acetamidine -> ADP + 5-amino-1-(5-phospho-D-ribosyl)imidazole + 2 H+ + phosphate in the cytosol. phosphoribosylaminoimidazole synthase (EC 6.3.3.1), encoded by 1137132.3.1610_8.peg.
- 5-amino-1-(5-phospho-D-ribosyl)imidazole + ATP + Bicarbonate -> 5-amino-1-(5-phospho-D-ribosyl)imidazole-4-carboxylate + ADP + H+ + phosphate in the cytosol. Phosphoribosylaminoimidazole carboxylase (EC 4.1.1.21), encoded by 1137132.3.1616_9.peg or 1137132.3.1617_22.peg.
- 5-amino-1-(5-phospho-D-ribosyl)imidazole-4-carboxylate + L-aspartate + ATP -> (S)-2-[5-Amino-1-(5-phospho-D-ribosyl)imidazole-4-carboxamido]succinate + ADP + H+ + phosphate in the cytosol. phosphoribosylaminoimidazolesuccinocarboxamide synthase (EC 6.3.2.6), encoded by 1137132.3.1615_10.peg.

Subsystem: Purine synthesis